molybdenum cofactor biosynthesis in an organism or community that the file does not name
Subsystem of KG12 (YunliEricHsieh/IMIC), a genome-scale metabolic model of an organism or community that the file does not name. It holds 4 reactions and 5 genes.
The model file names no subsystems; reactions are grouped by the subsystem or pathway that their identifiers have in BiGG, VMH, KEGG or MetaCyc, so a group may be only a fragment of its pathway.

1. rxn45996_c0, EC 4.6.1.17
   H2O + (8S)-3',8-cyclo-7,8-dihydroguanosine 5'-triphosphate <-> PPi + 8-amino-2,12,12-trihydroxy-4,4a,5a,6,9,10,11,11a,12,12a-decahydro-[1,3,2]dioxaphosphinino[4',5':5,6]pyrano[3,2-g]pteridine 2-oxide  (cytosol)
   Genes: gene-HLV32_RS09715

2. thiocarboxylated molybdopterin synthase:cyclic pyranopterin monophosphate sulfurtransferase (rxn24830_c0), EC 2.8.1.12
   Molybdopterin + 2 MPT-Synthases -> H2O + 8-amino-2,12,12-trihydroxy-4,4a,5a,6,9,10,11,11a,12,12a-decahydro-[1,3,2]dioxaphosphinino[4',5':5,6]pyrano[3,2-g]pteridine 2-oxide + 2 Thiocarboxylated-MPT-synthases  (cytosol)
   Genes: gene-HLV32_RS06705

3. ATP:molybdopterin adenylyltransferase (rxn16574_c0), EC 2.7.7.75
   ATP + Molybdopterin <-> PPi + 5'-O-{[({[(5aR,8R,9aR)-2-amino-4-oxo-6-sulfanyl-7-sulfido-3,5,5a,8,9a,10-hexahydro-4H-pyrano[3,2-g]pteridin-8-yl]methoxy}phosphinato)oxy]phosphinato}adenosine  (cytosol)
   Genes: gene-HLV32_RS08465

4. adenylyl-molybdopterin:molybdate molybdate transferase (AMP-forming) (rxn16583_c0), EC 2.10.1.1
   H+ + Molybdate + 5'-O-{[({[(5aR,8R,9aR)-2-amino-4-oxo-6-sulfanyl-7-sulfido-3,5,5a,8,9a,10-hexahydro-4H-pyrano[3,2-g]pteridin-8-yl]methoxy}phosphinato)oxy]phosphinato}adenosine -> H2O + AMP + Mo-molybdopterin  (cytosol)
   Genes: gene-HLV32_RS06635 and gene-HLV32_RS08480